# Microbial metabolism in diverse environments - Tardiphaga alba (part 2 of 3)
KEGG pathway talz01120
Organism: Tardiphaga alba (Prokaryotes > Bacteria > Alphaproteobacteria > Tardiphaga)
Genes are placed on KEGG's reference pathway by orthology. The organism may not use every step.

[Further reactions]
- 5,10-Methylenetetrahydrofolate <=> 5-Methyltetrahydrofolate. 5-Methyltetrahydrofolate + NAD+ <=> 5,10-Methylenetetrahydrofolate + NADH + H+ (R07168, EC 1.5.1.54). Catalysed by methylenetetrahydrofolate reductase (NADH): metF (RPMA_23470).
- Naphthalene <=> cis-1,2-Dihydronaphthalene-1,2-diol. Naphthalene + Oxygen + NADH + H+ <=> cis-1,2-Dihydronaphthalene-1,2-diol + NAD+ (R02968, EC 1.14.12.12). Catalysed by naphthalene 1,2-dioxygenase ferredoxin component: RPMA_26285.
- Nicotinate <=> 6-Hydroxynicotinate. Nicotinate + H2O + 2 Ferricytochrome <=> 6-Hydroxynicotinate + 2 Ferrocytochrome + 2 H+ (R09473, EC 1.17.2.1). Catalysed by nicotinate dehydrogenase subunit A: RPMA_03640; nicotinate dehydrogenase subunit B: RPMA_03635.
- 2,5-Dihydroxypyridine <=> N-Formylmaleamic acid. 2,5-Dihydroxypyridine + Oxygen <=> N-Formylmaleamic acid (R09125, EC 1.13.11.9). Catalysed by 2,5-dihydroxypyridine 5,6-dioxygenase: RPMA_17200.
- (2R)-3-Sulfolactate <=> 3-Sulfopyruvate. (2R)-3-Sulfolactate + NAD+ <=> 3-Sulfopyruvate + NADH + H+ (R07136, EC 1.1.1.37). Catalysed by malate dehydrogenase: mdh.
- L-Aspartate <=> 4-Phospho-L-aspartate. ATP + L-Aspartate <=> ADP + 4-Phospho-L-aspartate (R00480, EC 2.7.2.4). Catalysed by aspartate kinase: RPMA_25520.
- 4-Phospho-L-aspartate <=> L-Aspartate 4-semialdehyde. L-Aspartate 4-semialdehyde + Orthophosphate + NADP+ <=> 4-Phospho-L-aspartate + NADPH + H+ (R02291, EC 1.2.1.11). Catalysed by aspartate-semialdehyde dehydrogenase: RPMA_01845.
- 2-Hydroxy-5-carboxymethylmuconate semialdehyde <=> 5-Carboxymethyl-2-hydroxymuconate. 2-Hydroxy-5-carboxymethylmuconate semialdehyde + NAD+ + H2O <=> 5-Carboxymethyl-2-hydroxymuconate + NADH + H+ (R04418, EC 1.2.1.60). Catalysed by 5-carboxymethyl-2-hydroxymuconic-semialdehyde dehydrogenase: hpaE (RPMA_20175).
- 5-Carboxymethyl-2-hydroxymuconate <=> 5-Carboxy-2-oxohept-3-enedioate (R04379, EC 5.3.3.10). Catalysed by 5-carboxymethyl-2-hydroxymuconate isomerase: RPMA_20170, RPMA_22795.
- 3-Oxopropanoate <=> Acetyl-CoA. 3-Oxopropanoate + CoA + NAD+ <=> Acetyl-CoA + CO2 + NADH + H+ (R00705, EC 1.2.1.18, 1.2.1.27). Catalysed by malonate-semialdehyde dehydrogenase (acetylating) / methylmalonate-semialdehyde dehydrogenase: RPMA_12715.
- 3-Oxopropanoate <=> Acetyl-CoA. 3-Oxopropanoate + CoA + NADP+ <=> Acetyl-CoA + CO2 + NADPH + H+ (R00706, EC 1.2.1.18). Catalysed by malonate-semialdehyde dehydrogenase (acetylating) / methylmalonate-semialdehyde dehydrogenase: RPMA_12715.
- Sulfite <=> Hydrogen sulfide. Hydrogen sulfide + 3 NADP+ + 3 H2O <=> Sulfite + 3 NADPH + 3 H+ (R00858, EC 1.8.1.2). Catalysed by sulfite reductase (NADPH) flavoprotein alpha-component: RPMA_15155; sulfite reductase (NADPH) hemoprotein beta-component: RPMA_23150.
- 2-Oxo-2,3-dihydrofuran-5-acetate <=> 3-Oxoadipate. 2-Oxo-2,3-dihydrofuran-5-acetate + H2O <=> 3-Oxoadipate (R02991, EC 3.1.1.24). Catalysed by 3-oxoadipate enol-lactonase: pcaD (RPMA_19565).
- Methanol <=> Formaldehyde. Methanol + 2 Ferricytochrome cL <=> Formaldehyde + 2 Ferrocytochrome cL + 2 H+ (R01146, EC 1.1.2.10). Catalysed by lanthanide-dependent methanol dehydrogenase: RPMA_04795.
- Thiosulfate <=> Sulfate. Thiosulfate + 5 H2O + 8 Ferricytochrome c <=> 2 Sulfate + 8 Ferrocytochrome c + 10 H+ (R10151). Catalysed by L-cysteine S-thiosulfotransferase: soxA (RPMA_07650), soxA (RPMA_17695); L-cysteine S-thiosulfotransferase: soxX (RPMA_07645), soxX (RPMA_17710); S-sulfosulfanyl-L-cysteine sulfohydrolase: soxB (RPMA_07665); sulfane dehydrogenase subunit SoxC: soxC (RPMA_07670); sulfur-oxidizing protein SoxY: RPMA_04835, soxY (RPMA_07655), RPMA_17705; sulfur-oxidizing protein SoxZ: soxZ (RPMA_07660), soxZ (RPMA_17700); S-disulfanyl-L-cysteine oxidoreductase SoxD: RPMA_07675.
- Salicylate <=> 2,5-Dihydroxybenzoate. Salicylate + NADH + Oxygen + H+ <=> 2,5-Dihydroxybenzoate + NAD+ + H2O (R07709, EC 1.14.13.172). Catalysed by naphthalene 1,2-dioxygenase ferredoxin component: RPMA_26285.
- Salicylate <=> 2,5-Dihydroxybenzoate. Salicylate + NADPH + Oxygen + H+ <=> 2,5-Dihydroxybenzoate + NADP+ + H2O (R07710, EC 1.14.13.172). Catalysed by naphthalene 1,2-dioxygenase ferredoxin component: RPMA_26285.
- Hydrogen sulfide <=> Sulfur. Hydrogen sulfide + 2 Ferricytochrome c <=> Sulfur + 2 Ferrocytochrome c + 2 H+ (R09499, EC 1.8.2.3). Catalysed by sulfide dehydrogenase [flavocytochrome c] flavoprotein chain: RPMA_17715; cytochrome subunit of sulfide dehydrogenase: RPMA_17720.
- (Z)-But-2-ene-1,2,3-tricarboxylate <=> (2S,3R)-3-Hydroxybutane-1,2,3-tricarboxylate. (2S,3R)-3-Hydroxybutane-1,2,3-tricarboxylate <=> (Z)-But-2-ene-1,2,3-tricarboxylate + H2O (R04425, EC 4.2.1.99). Catalysed by aconitate hydratase 2 / 2-methylisocitrate dehydratase: RPMA_12855; aconitate hydratase A / 2-methylisocitrate dehydratase: acnA.
- Acetaldehyde <=> Acetate. Acetaldehyde + NAD+ + H2O <=> Acetate + NADH + H+ (R00710, EC 1.2.1.3). Catalysed by aldehyde dehydrogenase (NAD+): RPMA_08110, RPMA_08120, RPMA_10335; alcohol / (R,R)-butanediol / aldehyde dehydrogenase: RPMA_24480.
- Acetate <=> Acetyl-CoA. ATP + Acetate + CoA <=> ADP + Acetyl-CoA + Orthophosphate (R00229, EC 6.2.1.13). Catalysed by acetate---CoA ligase (ADP-forming): RPMA_07450.
- Glycolate <=> Glyoxylate. Glycolate + NADP+ <=> Glyoxylate + NADPH + H+ (R00465, EC 1.1.1.79). Catalysed by glyoxylate/hydroxypyruvate reductase: RPMA_06180, RPMA_19740.
- Glycolate <=> Glyoxylate. Glycolate + Oxygen <=> Glyoxylate + Hydrogen peroxide (R00475, EC 1.1.3.15). Catalysed by glycolate dehydrogenase FAD-linked subunit: RPMA_22520; glycolate dehydrogenase iron-sulfur subunit: glcF (RPMA_22510).
- Glycolate <=> Glyoxylate. Glycolate + Acceptor <=> Glyoxylate + Reduced acceptor (R00476, EC 1.1.99.14). Catalysed by glycolate dehydrogenase FAD-linked subunit: RPMA_22520; glycolate dehydrogenase iron-sulfur subunit: glcF.
- Glycolate <=> Glyoxylate. Glycolate + NAD+ <=> Glyoxylate + NADH + H+ (R00717, EC 1.1.1.26). Catalysed by glyoxylate reductase: RPMA_00275.
- Fumarate + Acetoacetate <=> 4-Fumarylacetoacetate. Acetoacetate + Fumarate <=> 4-Fumarylacetoacetate + H2O (R01364, EC 3.7.1.2). Catalysed by fumarylacetoacetase: fahA (RPMA_02725).
- (S)-Malate <=> Glyoxylate. (S)-Malate + CoA <=> Acetyl-CoA + H2O + Glyoxylate (R00472, EC 2.3.3.9). Catalysed by malate synthase: RPMA_23180.
- Pyruvate <=> Phosphoenolpyruvate. ATP + Pyruvate <=> ADP + Phosphoenolpyruvate (R00200, EC 2.7.1.40). Catalysed by pyruvate kinase: pyk (RPMA_24250).
- Pyruvate <=> Acetyl-CoA. Pyruvate + CoA + NAD+ <=> Acetyl-CoA + CO2 + NADH + H+ (R00209, EC 1.2.1.104). Catalysed by pyruvate dehydrogenase E1 component subunit alpha: pdhA (RPMA_15895); pyruvate dehydrogenase E1 component subunit beta: RPMA_15890; pyruvate dehydrogenase E1 component: RPMA_20870; dihydrolipoyl dehydrogenase: RPMA_00565, lpdA (RPMA_15875); pyruvate dehydrogenase E2 component (dihydrolipoyllysine-residue acetyltransferase): RPMA_15880.
- Pyruvate + Succinate semialdehyde <=> 2,4-Dihydroxyhept-2-enedioate. Succinate semialdehyde + Pyruvate <=> 2,4-Dihydroxyhept-2-enedioate (R01647, EC 4.1.2.52). Catalysed by 4-hydroxy-2-oxoheptanedioate aldolase: RPMA_20135.
- Succinate semialdehyde <=> Succinate. Succinate semialdehyde + NAD+ + H2O <=> Succinate + NADH + H+ (R00713, EC 1.2.1.16). Catalysed by succinate-semialdehyde dehydrogenase / glutarate-semialdehyde dehydrogenase: RPMA_00175, RPMA_07470, RPMA_21385.
- Succinate semialdehyde <=> Succinate. Succinate semialdehyde + NADP+ + H2O <=> Succinate + NADPH + H+ (R00714, EC 1.2.1.16, 1.2.1.79). Catalysed by succinate-semialdehyde dehydrogenase / glutarate-semialdehyde dehydrogenase: RPMA_00175, RPMA_07470, RPMA_21385.
- (S)-3-Hydroxybutanoyl-CoA <=> Acetoacetyl-CoA. (S)-3-Hydroxybutanoyl-CoA + NADP+ <=> Acetoacetyl-CoA + NADPH + H+ (R01976, EC 1.1.1.157). Catalysed by 3-hydroxybutyryl-CoA dehydrogenase: RPMA_04280, RPMA_08665.
- L-Glutamate <=> L-Glutamine. 2 L-Glutamate + NADP+ <=> L-Glutamine + 2-Oxoglutarate + NADPH + H+ (R00114, EC 1.4.1.13). Catalysed by glutamate synthase (NADPH) large chain: gltB; glutamate synthase (NADPH) small chain: RPMA_24795.
- 2-Oxoglutarate <=> Succinyl-CoA. 2-Oxoglutarate + CoA + NAD+ <=> Succinyl-CoA + CO2 + NADH + H+ (R08549, EC 1.2.1.105). Catalysed by 2-oxoglutarate dehydrogenase E1 component: RPMA_00585; dihydrolipoyl dehydrogenase: RPMA_00565, lpdA; 2-oxoglutarate dehydrogenase E2 component (dihydrolipoamide succinyltransferase): odhB (RPMA_00580).
- 4-Aminobutanoate <=> Succinate semialdehyde. 4-Aminobutanoate + 2-Oxoglutarate <=> Succinate semialdehyde + L-Glutamate (R01648, EC 2.6.1.19). Catalysed by 4-aminobutyrate aminotransferase / (S)-3-amino-2-methylpropionate transaminase / 5-aminovalerate transaminase: gabT.
- 4-Aminobutanoate <=> Succinate semialdehyde. 4-Aminobutanoate + Pyruvate <=> Succinate semialdehyde + L-Alanine (R10178, EC 2.6.1.96). Catalysed by 4-aminobutyrate---pyruvate transaminase: RPMA_07245.
- L-Glutamate <=> L-Glutamyl-tRNA(Glu). tRNA(Glu) + L-Glutamate + ATP <=> L-Glutamyl-tRNA(Glu) + Diphosphate + AMP (R05578, EC 6.1.1.17). Catalysed by glutamyl-tRNA synthetase: RPMA_16110.
- 5-Aminolevulinate <=> Porphobilinogen. 2 5-Aminolevulinate <=> Porphobilinogen + 2 H2O (R00036, EC 4.2.1.24). Catalysed by porphobilinogen synthase: hemB (RPMA_16730).
- Porphobilinogen <=> Hydroxymethylbilane. 4 Porphobilinogen + H2O <=> Hydroxymethylbilane + 4 Ammonia (R00084, EC 2.5.1.61). Catalysed by hydroxymethylbilane synthase: hemC (RPMA_24660).
- Hydroxymethylbilane <=> Uroporphyrinogen III. Hydroxymethylbilane <=> Uroporphyrinogen III + H2O (R03165, EC 4.2.1.75). Catalysed by uroporphyrinogen-III synthase: RPMA_00420, RPMA_10105.
- Uroporphyrinogen III <=> Precorrin 2. 2 S-Adenosyl-L-methionine + Uroporphyrinogen III <=> 2 S-Adenosyl-L-homocysteine + Precorrin 2 (R03194, EC 2.1.1.107). Catalysed by uroporphyrin-III C-methyltransferase / precorrin-2 dehydrogenase / sirohydrochlorin ferrochelatase: cobA (RPMA_23160).
- Precorrin 2 <=> Sirohydrochlorin. Precorrin 2 + NAD+ <=> Sirohydrochlorin + NADH + H+ (R03947, EC 1.3.1.76). Catalysed by uroporphyrin-III C-methyltransferase / precorrin-2 dehydrogenase / sirohydrochlorin ferrochelatase: cobA.
- Isocitrate <=> Glyoxylate. Isocitrate <=> Succinate + Glyoxylate (R00479, EC 4.1.3.1). Catalysed by isocitrate/methylisocitrate lyase: RPMA_21470.
- 3-Phospho-D-glycerate <=> 3-Phosphonooxypyruvate. 3-Phospho-D-glycerate + NAD+ <=> 3-Phosphonooxypyruvate + NADH + H+ (R01513, EC 1.1.1.95). Catalysed by D-3-phosphoglycerate dehydrogenase / 2-oxoglutarate reductase: RPMA_05825, RPMA_11290, RPMA_15075.
- D-Ribose 5-phosphate <=> 5-Phospho-alpha-D-ribose 1-diphosphate. ATP + D-Ribose 5-phosphate <=> AMP + 5-Phospho-alpha-D-ribose 1-diphosphate (R01049, EC 2.7.6.1). Catalysed by ribose-phosphate pyrophosphokinase: RPMA_22095.
- D-Lysine <=> 6-Amino-2-oxohexanoate. D-Lysine + 2-Oxo acid <=> 6-Amino-2-oxohexanoate + D-Amino acid (R02851, EC 2.6.1.21). Catalysed by D-alanine transaminase: RPMA_14850.
- L-Serine <=> O-Acetyl-L-serine. L-Serine + Acetyl-CoA <=> O-Acetyl-L-serine + CoA (R00586, EC 2.3.1.30). Catalysed by serine O-acetyltransferase: cysE (RPMA_18830).
- Hydrogen sulfide + O-Acetyl-L-serine <=> Acetate + L-Cysteine. O-Acetyl-L-serine + Hydrogen sulfide <=> L-Cysteine + Acetate (R00897, EC 2.5.1.47). Catalysed by cysteine synthase: RPMA_14710.
- L-Serine <=> 5,10-Methylenetetrahydromethanopterin. L-Serine + 5,6,7,8-Tetrahydromethanopterin <=> 5,10-Methylenetetrahydromethanopterin + Glycine + H2O (R09099, EC 2.1.2.1). Catalysed by glycine hydroxymethyltransferase: RPMA_16660.
- 2-Phospho-D-glycerate <=> 3-Phospho-D-glycerate (R01518, EC 5.4.2.11). Catalysed by 2,3-bisphosphoglycerate-dependent phosphoglycerate mutase: RPMA_01310.
- alpha-D-Glucose 6-phosphate <=> beta-D-Fructose 6-phosphate (R02740, EC 5.3.1.9). Catalysed by transaldolase / glucose-6-phosphate isomerase: RPMA_08565.
- Toluate <=> cis-1,2-Dihydroxy-4-methylcyclohexa-3,5-diene-1-carboxylate. Toluate + Oxygen + NADPH + H+ <=> cis-1,2-Dihydroxy-4-methylcyclohexa-3,5-diene-1-carboxylate + NADP+ (R05291, EC 1.14.12.-). Catalysed by benzoate/toluate 1,2-dioxygenase subunit alpha: RPMA_26275; benzoate/toluate 1,2-dioxygenase subunit beta: RPMA_26280.
- Homogentisate <=> 4-Maleylacetoacetate. Homogentisate + Oxygen <=> 4-Maleylacetoacetate (R02519, EC 1.13.11.5). Catalysed by homogentisate 1,2-dioxygenase: RPMA_02715.
- 4-Maleylacetoacetate <=> 4-Fumarylacetoacetate (R03181, EC 5.2.1.2). Catalysed by maleylacetoacetate isomerase: maiA (RPMA_02720).
- Benzene-1,2,4-triol <=> 2-Maleylacetate. Benzene-1,2,4-triol + Oxygen <=> 2-Maleylacetate (R03891, EC 1.13.11.37). Catalysed by hydroxyquinol 1,2-dioxygenase: RPMA_07280.
- Benzene-1,2,4-triol <=> 3-Hydroxy-cis,cis-muconate. Benzene-1,2,4-triol + Oxygen <=> 3-Hydroxy-cis,cis-muconate (R04061, EC 1.13.11.37). Catalysed by hydroxyquinol 1,2-dioxygenase: RPMA_07280.
- 3-Fumarylpyruvate <=> Fumarate + Pyruvate. 3-Fumarylpyruvate + H2O <=> Fumarate + Pyruvate (R01085, EC 3.7.1.20). Catalysed by fumarylpyruvate hydrolase: RPMA_07355, RPMA_10180, RPMA_15680.
- 3,4-Dihydroxybenzoate <=> 3-Carboxy-cis,cis-muconate. 3,4-Dihydroxybenzoate + Oxygen <=> 3-Carboxy-cis,cis-muconate (R01631, EC 1.13.11.3). Catalysed by protocatechuate 3,4-dioxygenase, alpha subunit: pcaG (RPMA_05140); protocatechuate 3,4-dioxygenase, beta subunit: pcaH (RPMA_05145).
- Formate <=> CO2. Formate + NAD+ <=> H+ + CO2 + NADH (R00519, EC 1.17.1.9). Catalysed by formate dehydrogenase major subunit: RPMA_25825; formate dehydrogenase iron-sulfur subunit: RPMA_25830; formate dehydrogenase subunit delta: RPMA_25815; formate dehydrogenase subunit gamma: RPMA_25835.
- 4-Hydroxybenzoate <=> 3,4-Dihydroxybenzoate. 4-Hydroxybenzoate + Oxygen + NADPH + H+ <=> 3,4-Dihydroxybenzoate + NADP+ + H2O (R01298, EC 1.14.13.2). Catalysed by p-hydroxybenzoate 3-monooxygenase: pobA (RPMA_23670).
- Benzoate <=> (1R,6S)-1,6-Dihydroxycyclohexa-2,4-diene-1-carboxylate. Benzoate + NADPH + H+ + Oxygen <=> (1R,6S)-1,6-Dihydroxycyclohexa-2,4-diene-1-carboxylate + NADP+ (R05622, EC 1.14.12.10). Catalysed by benzoate/toluate 1,2-dioxygenase subunit alpha: RPMA_26275; benzoate/toluate 1,2-dioxygenase subunit beta: RPMA_26280.
- 2,3-Dihydroxytoluene <=> 2-Hydroxy-6-keto-2,4-heptadienoate. 2,3-Dihydroxytoluene + Oxygen <=> 2-Hydroxy-6-keto-2,4-heptadienoate (R04089, EC 1.13.11.2). Catalysed by catechol 2,3-dioxygenase: RPMA_21630, RPMA_27440.
- S-(Hydroxymethyl)glutathione <=> S-Formylglutathione. S-(Hydroxymethyl)glutathione + NAD+ <=> S-Formylglutathione + NADH + H+ (R06983, EC 1.1.1.284). Catalysed by S-(hydroxymethyl)glutathione dehydrogenase / alcohol dehydrogenase: RPMA_04785, RPMA_11725.
- S-Formylglutathione <=> Formate. S-Formylglutathione + H2O <=> Formate + Glutathione (R00527, EC 3.1.2.12). Catalysed by S-formylglutathione hydrolase: fghA (RPMA_04885).
- D-Gluconic acid <=> 6-Phospho-D-gluconate. ATP + D-Gluconic acid <=> ADP + 6-Phospho-D-gluconate (R01737, EC 2.7.1.12). Catalysed by gluconokinase: RPMA_08545.
- 2-Dehydro-3-deoxy-D-gluconate <=> (4S)-4,6-Dihydroxy-2,5-dioxohexanoate. 2-Dehydro-3-deoxy-D-gluconate + NAD+ <=> (4S)-4,6-Dihydroxy-2,5-dioxohexanoate + NADH + H+ (R01542, EC 1.1.1.127). Catalysed by 2-dehydro-3-deoxy-D-gluconate 5-dehydrogenase: RPMA_14225, RPMA_14230.
- L-Aspartate 4-semialdehyde <=> (2S,4S)-4-Hydroxy-2,3,4,5-tetrahydrodipicolinate. L-Aspartate 4-semialdehyde + Pyruvate <=> (2S,4S)-4-Hydroxy-2,3,4,5-tetrahydrodipicolinate + H2O (R10147, EC 4.3.3.7). Catalysed by 4-hydroxy-tetrahydrodipicolinate synthase: dapA (RPMA_08460), RPMA_09505, RPMA_12180, RPMA_14880, RPMA_21005.
- Pimeloyl-CoA <=> 6-Carboxyhex-2-enoyl-CoA. Pimeloyl-CoA + NAD+ <=> 6-Carboxyhex-2-enoyl-CoA + NADH + H+ (R05311, EC 1.3.1.62). Catalysed by pimeloyl-CoA dehydrogenase large subunit: pimC (RPMA_23510); pimeloyl-CoA dehydrogenase small subunit: pimD (RPMA_23505).
- 3-Hydroxypimeloyl-CoA <=> 3-Oxopimeloyl-CoA. 3-Hydroxypimeloyl-CoA + NAD+ <=> 3-Oxopimeloyl-CoA + NADH + H+ (R05305, EC 1.1.1.35). Catalysed by 3-hydroxyacyl-CoA dehydrogenase / enoyl-CoA hydratase / 3-hydroxybutyryl-CoA epimerase: RPMA_03140, RPMA_05355; 3-hydroxyacyl-CoA dehydrogenase: RPMA_23525.
- 3-Oxopimeloyl-CoA <=> Glutaryl-CoA. 3-Oxopimeloyl-CoA + CoA <=> Glutaryl-CoA + Acetyl-CoA (R05586, EC 2.3.1.16). Catalysed by acetyl-CoA acyltransferase: RPMA_23515, RPMA_23770.
- Xanthine <=> Urate. Xanthine + NAD+ + H2O <=> Urate + NADH + H+ (R02103, EC 1.17.1.4). Catalysed by xanthine dehydrogenase YagR molybdenum-binding subunit: RPMA_11840; xanthine dehydrogenase YagS FAD-binding subunit: RPMA_11835; xanthine dehydrogenase YagT iron-sulfur-binding subunit: RPMA_11830.
- Urate <=> 5-Hydroxyisourate. Urate + Oxygen + H2O <=> 5-Hydroxyisourate + Hydrogen peroxide (R02106, EC 1.7.3.3). Catalysed by urate oxidase: pucL (RPMA_21015).
- (S)-Allantoin <=> Allantoate. (S)-Allantoin + H2O <=> Allantoate (R02425, EC 3.5.2.5). Catalysed by allantoinase: puuE (RPMA_21030).
- Urea <=> HCO3- + Ammonia. Urea + 2 H2O <=> HCO3- + 2 Ammonia (R13420, EC 3.5.1.5). Catalysed by urease subunit alpha: ureC (RPMA_23265); urease subunit beta: RPMA_23270; urease subunit gamma: RPMA_23275.
- Ammonia <=> L-Glutamine. ATP + L-Glutamate + Ammonia <=> ADP + Orthophosphate + L-Glutamine (R00253, EC 6.3.1.2). Catalysed by glutamine synthetase: RPMA_14280, glnA (RPMA_16445), RPMA_22775.
- (S)-Allantoin <=> (R)(-)-Allantoin (R03925, EC 5.1.99.3). Catalysed by allantoin racemase: RPMA_05480.
- 1,3,7-Trimethyluric acid <=> 3,6,8-Trimethylallantoin. 1,3,7-Trimethyluric acid + Oxygen + 2 H2O <=> 3,6,8-Trimethylallantoin + CO2 + Hydrogen peroxide (R07981, EC 1.7.3.3). Catalysed by urate oxidase: pucL.
- Acrylic acid <=> Propenoyl-CoA. Acetyl-CoA + Acrylic acid <=> Acetate + Propenoyl-CoA (R05509, EC 2.8.3.12). Catalysed by glutaconate CoA-transferase, subunit A: RPMA_07575; glutaconate CoA-transferase, subunit B: RPMA_07570.
- Acrylic acid <=> Acrylamide. Acrylic acid + Ammonia <=> Acrylamide + H2O (R05551, EC 3.5.1.4). Catalysed by amidase: RPMA_05295, RPMA_07740, RPMA_08635, RPMA_15115, RPMA_19800, RPMA_24550.
- Acrylamide <=> Acrylonitrile. Acrylamide <=> Acrylonitrile + H2O (R05379, EC 4.2.1.84). Catalysed by nitrile hydratase subunit alpha: nthA (RPMA_26080); nitrile hydratase subunit beta: nthB (RPMA_26075).
- 3'-Phosphoadenylyl sulfate <=> Adenylyl sulfate. 3'-Phosphoadenylyl sulfate + H2O <=> Adenylyl sulfate + Orthophosphate (R00508, EC 3.1.3.7). Catalysed by 3'(2'), 5'-bisphosphate nucleotidase: cysQ (RPMA_08190).
- O-Succinyl-L-homoserine + Hydrogen sulfide <=> L-Homocysteine + Succinate (R01288, EC 2.5.1.-). Catalysed by O-succinylhomoserine sulfhydrylase: RPMA_02900.
- 3-Oxoadipate <=> 2-Maleylacetate. 3-Oxoadipate + NAD+ <=> 2-Maleylacetate + NADH + H+ (R02988, EC 1.3.1.32). Catalysed by maleylacetate reductase: RPMA_03600, RPMA_07265.
- 3-Oxoadipate <=> 2-Maleylacetate. 3-Oxoadipate + NADP+ <=> 2-Maleylacetate + NADPH + H+ (R02989, EC 1.3.1.32). Catalysed by maleylacetate reductase: RPMA_03600, RPMA_07265.
- 3-Oxoadipate <=> 3-Oxoadipyl-CoA. Succinyl-CoA + 3-Oxoadipate <=> Succinate + 3-Oxoadipyl-CoA (R02990, EC 2.8.3.6). Catalysed by 3-oxoadipate CoA-transferase, alpha subunit: RPMA_02760; 3-oxoadipate CoA-transferase, beta subunit: RPMA_02765.
- Anthranilate <=> Anthraniloyl-CoA. ATP + Anthranilate + CoA <=> AMP + Diphosphate + Anthraniloyl-CoA (R00982, EC 6.2.1.32). Catalysed by 2-aminobenzoate-CoA ligase: RPMA_08770.
- Anthraniloyl-CoA <=> 2-Amino-5-oxocyclohex-1-enecarbonyl-CoA. Anthraniloyl-CoA + Oxygen + 2 NADH + 2 H+ <=> 2-Amino-5-oxocyclohex-1-enecarbonyl-CoA + H2O + 2 NAD+ (R03998, EC 1.14.13.40). Catalysed by anthraniloyl-CoA monooxygenase: RPMA_08720.
- Anthraniloyl-CoA <=> 2-Amino-5-oxocyclohex-1-enecarbonyl-CoA. Anthraniloyl-CoA + Oxygen + 2 NADPH + 2 H+ <=> 2-Amino-5-oxocyclohex-1-enecarbonyl-CoA + H2O + 2 NADP+ (R03999, EC 1.14.13.40). Catalysed by anthraniloyl-CoA monooxygenase: RPMA_08720.
- Thiosulfate <=> Sulfite. Thiosulfate + Cyanide ion <=> Sulfite + Thiocyanate (R01931, EC 2.8.1.1). Catalysed by thiosulfate/3-mercaptopyruvate sulfurtransferase: RPMA_00605, sseA (RPMA_08865).
- Thiosulfate <=> Tetrathionate. Tetrathionate + 2 e- <=> 2 Thiosulfate (R10150). Catalysed by tetrathionate reductase subunit A: ttrA (RPMA_00770); tetrathionate reductase subunit B: RPMA_00780.
- D-Glucose 1-phosphate <=> UDP-glucose. UTP + D-Glucose 1-phosphate <=> Diphosphate + UDP-glucose (R00289, EC 2.7.7.9). Catalysed by UTP--glucose-1-phosphate uridylyltransferase: galU (RPMA_24830).
- UDP-glucose <=> UDP-glucuronate. UDP-glucose + H2O + 2 NAD+ <=> UDP-glucuronate + 2 NADH + 2 H+ (R00286, EC 1.1.1.22). Catalysed by UDPglucose 6-dehydrogenase: RPMA_10155, RPMA_21250.
- O-Phospho-L-serine <=> L-Serine. O-Phospho-L-serine + H2O <=> L-Serine + Orthophosphate (R00582, EC 3.1.3.3). Catalysed by phosphoserine phosphatase: serB (RPMA_09380).
- Ethanol <=> Acetaldehyde. Ethanol + NAD+ <=> Acetaldehyde + NADH + H+ (R00754, EC 1.1.1.1). Catalysed by alcohol dehydrogenase: RPMA_20995; S-(hydroxymethyl)glutathione dehydrogenase / alcohol dehydrogenase: RPMA_04785, RPMA_11725; alcohol dehydrogenase, propanol-preferring: RPMA_20995, RPMA_13300; alcohol / (R,R)-butanediol / aldehyde dehydrogenase: RPMA_24480.
- D-Fructose 1-phosphate <=> Glycerone phosphate. D-Fructose 1-phosphate <=> Glycerone phosphate + D-Glyceraldehyde (R02568, EC 4.1.2.13). Catalysed by fructose-bisphosphate aldolase, class I: RPMA_22985; fructose-bisphosphate aldolase, class II: RPMA_22970.
- D-Glucose 1-phosphate <=> alpha-D-Glucose. D-Glucose 1-phosphate + H2O <=> alpha-D-Glucose + Orthophosphate (R00947, EC 3.1.3.10). Catalysed by glucose-1-phosphatase: RPMA_16050.
- D-Glucono-1,5-lactone <=> D-Gluconic acid. D-Glucono-1,5-lactone + H2O <=> D-Gluconic acid (R01519, EC 3.1.1.17). Catalysed by gluconolactonase: RPMA_08820, RPMA_10340, RPMA_20260.
- D-Glucose 1-phosphate <=> alpha-D-Glucose 6-phosphate (R00959, EC 5.4.2.2). Catalysed by phosphoglucomutase: RPMA_06820; phosphomannomutase / phosphoglucomutase: RPMA_04630.
- 4-Methoxybenzoate <=> 4-Hydroxybenzoate. 4-Methoxybenzoate + Reduced acceptor + Oxygen <=> 4-Hydroxybenzoate + Formaldehyde + Acceptor + H2O (R01306, EC 1.14.99.15). Catalysed by 4-methoxybenzoate monooxygenase (O-demethylating): RPMA_19445.
- Pyridoxine <=> Pyridoxal. Pyridoxine + NADP+ <=> Pyridoxal + NADPH + H+ (R01708, EC 1.1.1.65). Catalysed by pyridoxine 4-dehydrogenase: RPMA_19755.
- Pyridoxamine <=> Pyridoxal. Pyridoxamine + H2O + Oxygen <=> Pyridoxal + Ammonia + Hydrogen peroxide (R01710, EC 1.4.3.5). Catalysed by pyridoxamine 5'-phosphate oxidase: pdxH (RPMA_23845).
- Pyridoxine <=> Pyridoxal. Pyridoxine + Oxygen <=> Pyridoxal + Hydrogen peroxide (R01711, EC 1.4.3.5). Catalysed by pyridoxamine 5'-phosphate oxidase: pdxH.
- L-Homoserine <=> O-Phospho-L-homoserine. ATP + L-Homoserine <=> ADP + O-Phospho-L-homoserine (R01771, EC 2.7.1.39). Catalysed by homoserine kinase type II: RPMA_25270.
- O-Phospho-L-homoserine <=> L-Threonine. O-Phospho-L-homoserine + H2O <=> L-Threonine + Orthophosphate (R01466, EC 4.2.3.1). Catalysed by threonine synthase: RPMA_03265.
- L-Threonine <=> Glycine. L-Threonine <=> Glycine + Acetaldehyde (R00751, EC 4.1.2.48). Catalysed by threonine aldolase: RPMA_19690.
